DNA replication - Chlamydia psittaci Mat116
KEGG pathway cpsa03030
Organism: Chlamydia psittaci Mat116 (Prokaryotes > Bacteria > Chlamydiota > Chlamydia)
The steps and any description are KEGG's general ones. This genome's genes are matched to them by orthology.
Class: Genetic Information Processing > Replication and repair

[Genes]
- ligA (AO9_03160): DNA ligase (NAD+) [K01972; EC 6.5.1.2]
- AO9_00645: replicative DNA helicase [K02314; EC 5.6.2.3]
- dnaG (AO9_04270): DNA primase [K02316; EC 2.7.7.101]
- dnaE (AO9_00385): DNA polymerase III subunit alpha [K02337; EC 2.7.7.7]
- AO9_02345: DNA polymerase III subunit beta [K02338; EC 2.7.7.7]
- AO9_02165: DNA polymerase III subunit delta [K02340; EC 2.7.7.7]
- AO9_02150: single-strand DNA-binding protein [K03111]
- rnhB (AO9_03340): ribonuclease HII [K03470; EC 3.1.26.4]
- AO9_01585: ribonuclease HIII [K03471; EC 3.1.26.4]
